A KEGG organism pathway
Organism: Streptococcus merionis (Prokaryotes > Bacteria > Bacilli > Streptococcus)
The steps and any description are KEGG's general ones. This genome's genes are matched to them by orthology.

Reaction sequence 1:
1) Uroporphyrinogen III => Precorrin 2. 2 S-Adenosyl-L-methionine + Uroporphyrinogen III <=> 2 S-Adenosyl-L-homocysteine + Precorrin 2 (R03194, EC 2.1.1.107). Catalysed by uroporphyrinogen III methyltransferase / synthase: cysG (SAMEA4412692_0363).
2) Precorrin 2 => Sirohydrochlorin. Precorrin 2 + NAD+ <=> Sirohydrochlorin + NADH + H+ (R03947, EC 1.3.1.76). Catalysed by precorrin-2 dehydrogenase: sirC (SAMEA4412692_0372).
3) Sirohydrochlorin => Cobalt-sirohydrochlorin. Sirohydrochlorin + Cobalt ion <=> Cobalt-sirohydrochlorin + 2 H+ (R05807, EC 4.99.1.3). Catalysed by sirohydrochlorin cobaltochelatase: cbiK (SAMEA4412692_0364).
4) Cobalt-sirohydrochlorin => Cobalt-factor III. Cobalt-sirohydrochlorin + S-Adenosyl-L-methionine <=> Cobalt-factor III + S-Adenosyl-L-homocysteine (R05808, EC 2.1.1.151). Catalysed by precorrin-2/cobalt-factor-2 C20-methyltransferase: cbiL (SAMEA4412692_0365).
5) Cobalt-factor III => Cobalt-precorrin 4. S-Adenosyl-L-methionine + Cobalt-factor III + Reduced acceptor <=> S-Adenosyl-L-homocysteine + Cobalt-precorrin 4 + Acceptor (R11580, EC 2.1.1.272). Catalysed by precorrin-3B C17-methyltransferase / cobalt-factor III methyltransferase: cbiH (SAMEA4412692_0361).
6) Cobalt-precorrin 4 => Cobalt-precorrin 5A. Cobalt-precorrin 4 + S-Adenosyl-L-methionine <=> Cobalt-precorrin 5A + S-Adenosyl-L-homocysteine (R05810, EC 2.1.1.271). Catalysed by precorrin-4/cobalt-precorrin-4 C11-methyltransferase: cobM (SAMEA4412692_0359).
7) Cobalt-precorrin 5A => Cobalt-precorrin 5B. Cobalt-precorrin 5A + H2O <=> Cobalt-precorrin 5B + Acetaldehyde (R07772, EC 3.7.1.12). Catalysed by cobalt-precorrin 5A hydrolase: SAMEA4412692_0360.
8) Cobalt-precorrin 5B => Cobalt-precorrin 6. Cobalt-precorrin 5B + S-Adenosyl-L-methionine <=> Cobalt-precorrin 6 + S-Adenosyl-L-homocysteine (R07773, EC 2.1.1.195). Catalysed by cobalt-precorrin-5B (C1)-methyltransferase: cbiD (SAMEA4412692_0356).
9) Cobalt-precorrin 6 => Cobalt-dihydro-precorrin 6. Cobalt-precorrin 6 + NADH + H+ <=> Cobalt-dihydro-precorrin 6 + NAD+ (R05812, EC 1.3.1.106). Catalysed by precorrin-6A/cobalt-precorrin-6A reductase: cobK (SAMEA4412692_0362).
10) Cobalt-dihydro-precorrin 6 => Cobalt-precorrin 7. Cobalt-dihydro-precorrin 6 + S-Adenosyl-L-methionine <=> Cobalt-precorrin 7 + S-Adenosyl-L-homocysteine + CO2 (R07774, EC 2.1.1.196). Catalysed by cobalt-precorrin-6B (C15)-methyltransferase: cobL (SAMEA4412692_0358).
11) Cobalt-precorrin 7 => Cobalt-precorrin 8. Cobalt-precorrin 7 + S-Adenosyl-L-methionine <=> Cobalt-precorrin 8 + S-Adenosyl-L-homocysteine (R07775, EC 2.1.1.289). Catalysed by cobalt-precorrin-7 (C5)-methyltransferase: cbiE (SAMEA4412692_0357).
12) Cobalt-precorrin 8 <=> Cobyrinate (R05814, EC 5.4.99.60). Catalysed by precorrin-8X/cobalt-precorrin-8 methylmutase: cbiC_1 (SAMEA4412692_0354), cbiC_2 (SAMEA4412692_0355).
13) Cobyrinate => Cob(II)yrinate a,c diamide. Cobyrinate + 2 L-Glutamine + 2 ATP + 2 H2O <=> Cob(II)yrinate a,c diamide + 2 L-Glutamate + 2 ADP + 2 Orthophosphate (R05815, EC 6.3.5.11). Catalysed by cobyrinic acid a,c-diamide synthase: cobB (SAMEA4412692_0352).

Reaction sequence 2:
1) Cob(II)yrinate a,c diamide => Adenosyl cobyrinate a,c diamide. 2 ATP + 2 Cob(II)yrinate a,c diamide + [Reduced NADPH---hemoprotein reductase] <=> 2 Triphosphate + 2 Adenosyl cobyrinate a,c diamide + [Oxidized NADPH---hemoprotein reductase] (R12184, EC 2.5.1.17). Catalysed by cob(I)alamin adenosyltransferase: yvqK_1 (SAMEA4412692_0332), yvqK_2 (SAMEA4412692_0371).
2) Adenosyl cobyrinate a,c diamide => Adenosyl cobyrinate hexaamide. Adenosyl cobyrinate a,c diamide + 4 L-Glutamine + 4 ATP + 4 H2O <=> Adenosyl cobyrinate hexaamide + 4 L-Glutamate + 4 Orthophosphate + 4 ADP (R05225, EC 6.3.5.10). Catalysed by adenosylcobyric acid synthase: cobQ_1 (SAMEA4412692_0370).
3) Adenosyl cobyrinate hexaamide => Adenosyl cobinamide. ATP + Adenosyl cobyrinate hexaamide + (R)-1-Aminopropan-2-ol <=> ADP + Orthophosphate + Adenosyl cobinamide (R07302, EC 6.3.1.10). Catalysed by adenosylcobinamide-phosphate synthase: SAMEA4412692_0353.
4) Adenosyl cobinamide => Adenosyl cobinamide phosphate. Adenosyl cobinamide + ATP <=> Adenosyl cobinamide phosphate + ADP (R05221, EC 2.7.1.156). Catalysed by adenosylcobinamide kinase / adenosylcobinamide-phosphate guanylyltransferase: cobU (SAMEA4412692_0378). Alternatively: Adenosyl cobinamide + GTP <=> Adenosyl cobinamide phosphate + GDP (R06558, EC 2.7.1.156). Catalysed by adenosylcobinamide kinase / adenosylcobinamide-phosphate guanylyltransferase: cobU.
- Alternative to steps 3-4: Adenosyl cobyrinate hexaamide => Adenosyl cobinamide phosphate. Adenosyl cobyrinate hexaamide + D-1-Aminopropan-2-ol O-phosphate + ATP <=> Adenosyl cobinamide phosphate + ADP + Orthophosphate (R06529, EC 6.3.1.10). Catalysed by adenosylcobinamide-phosphate synthase: SAMEA4412692_0353.
5) Adenosyl cobinamide phosphate => Adenosine-GDP-cobinamide. Adenosyl cobinamide phosphate + GTP <=> Adenosine-GDP-cobinamide + Diphosphate (R05222, EC 2.7.7.62). Catalysed by adenosylcobinamide kinase / adenosylcobinamide-phosphate guanylyltransferase: cobU.
6) New starting compound: Dimethylbenzimidazole => N1-(5-Phospho-alpha-D-ribosyl)-5,6-dimethylbenzimidazole. Nicotinate D-ribonucleotide + Dimethylbenzimidazole <=> Nicotinate + N1-(5-Phospho-alpha-D-ribosyl)-5,6-dimethylbenzimidazole + H+ (R04148, EC 2.4.2.21). Catalysed by nicotinate-nucleotide--dimethylbenzimidazole phosphoribosyltransferase: cobT (SAMEA4412692_0331).
7) N1-(5-Phospho-alpha-D-ribosyl)-5,6-dimethylbenzimidazole => alpha-Ribazole. N1-(5-Phospho-alpha-D-ribosyl)-5,6-dimethylbenzimidazole + H2O <=> alpha-Ribazole + Orthophosphate (R04594, EC 3.1.3.73). Catalysed by alpha-ribazole phosphatase: cobC_1 (SAMEA4412692_0380).
8) Adenosine-GDP-cobinamide + alpha-Ribazole => Cobamide coenzyme. Cobamide coenzyme + GMP <=> Adenosine-GDP-cobinamide + alpha-Ribazole (R05223, EC 2.7.8.26). Catalysed by adenosylcobinamide-GDP ribazoletransferase: SAMEA4412692_0379.

Reaction sequence 3:
1) Pantothenate => D-4'-Phosphopantothenate. ATP + Pantothenate <=> ADP + D-4'-Phosphopantothenate (R03018, EC 2.7.1.33). Catalysed by type I pantothenate kinase: coaA (SAMEA4412692_1161).
2) D-4'-Phosphopantothenate => (R)-4'-Phosphopantothenoyl-L-cysteine. CTP + D-4'-Phosphopantothenate + L-Cysteine <=> CMP + Diphosphate + (R)-4'-Phosphopantothenoyl-L-cysteine (R04231, EC 6.3.2.5). Catalysed by phosphopantothenate---cysteine ligase (CTP): ppcs (SAMEA4412692_0691).
3) (R)-4'-Phosphopantothenoyl-L-cysteine => Pantetheine 4'-phosphate. (R)-4'-Phosphopantothenoyl-L-cysteine <=> Pantetheine 4'-phosphate + CO2 (R03269, EC 4.1.1.36). Catalysed by phosphopantothenoylcysteine decarboxylase: coaBC (SAMEA4412692_0692).
4) Pantetheine 4'-phosphate => Dephospho-CoA. ATP + Pantetheine 4'-phosphate <=> Diphosphate + Dephospho-CoA (R03035, EC 2.7.7.3). Catalysed by pantetheine-phosphate adenylyltransferase: kdtB (SAMEA4412692_1563).
5) Dephospho-CoA => CoA. ATP + Dephospho-CoA <=> ADP + CoA (R00130, EC 2.7.1.24). Catalysed by dephospho-CoA kinase: coaE (SAMEA4412692_0083).

Reaction sequence 4:
1) Tetrahydrofolate => 5,10-Methylenetetrahydrofolate. 5,10-Methylenetetrahydrofolate + Glycine + H2O <=> Tetrahydrofolate + L-Serine (R00945, EC 2.1.2.1). Catalysed by glycine hydroxymethyltransferase: glyA (SAMEA4412692_0636).
2) 5,10-Methylenetetrahydrofolate <=> 5,10-Methenyltetrahydrofolate. 5,10-Methylenetetrahydrofolate + NADP+ <=> 5,10-Methenyltetrahydrofolate + NADPH (R01220, EC 1.5.1.5). Catalysed by methylenetetrahydrofolate dehydrogenase (NADP+) / methenyltetrahydrofolate cyclohydrolase: folD (SAMEA4412692_0062).
3) 5,10-Methenyltetrahydrofolate <=> 10-Formyltetrahydrofolate. 5,10-Methenyltetrahydrofolate + H2O <=> 10-Formyltetrahydrofolate + H+ (R01655, EC 3.5.4.9). Catalysed by methylenetetrahydrofolate dehydrogenase (NADP+) / methenyltetrahydrofolate cyclohydrolase: folD.
4) 10-Formyltetrahydrofolate => Tetrahydrofolate. Tetrahydrofolate + Formate + ATP <=> ADP + Orthophosphate + 10-Formyltetrahydrofolate (R00943, EC 6.3.4.3). Catalysed by formate--tetrahydrofolate ligase: fhs (SAMEA4412692_0685).

Reaction sequence 5 (genes listed for only part of it):
1) L-Glutamyl-tRNA(Glu) => (S)-4-Amino-5-oxopentanoate. L-Glutamyl-tRNA(Glu) + NADPH + H+ <=> (S)-4-Amino-5-oxopentanoate + tRNA(Glu) + NADP+ (R04109, EC 1.2.1.70). Catalysed by glutamyl-tRNA reductase: hemA (SAMEA4412692_0373).
2) (S)-4-Amino-5-oxopentanoate => 5-Aminolevulinate. 5-Aminolevulinate <=> (S)-4-Amino-5-oxopentanoate (R02272, EC 5.4.3.8). Catalysed by glutamate-1-semialdehyde 2,1-aminomutase: hemL1 (SAMEA4412692_0377).
3) 5-Aminolevulinate => Porphobilinogen. 2 5-Aminolevulinate <=> Porphobilinogen + 2 H2O (R00036, EC 4.2.1.24). Catalysed by porphobilinogen synthase: hemB (SAMEA4412692_0376).
4) Porphobilinogen => Hydroxymethylbilane. 4 Porphobilinogen + H2O <=> Hydroxymethylbilane + 4 Ammonia (R00084, EC 2.5.1.61). Catalysed by hydroxymethylbilane synthase: hemC (SAMEA4412692_0374).
5) Hydroxymethylbilane => Uroporphyrinogen III. Hydroxymethylbilane <=> Uroporphyrinogen III + H2O (R03165, EC 4.2.1.75). Catalysed by uroporphyrinogen-III synthase: hemD (SAMEA4412692_0375); uroporphyrinogen III methyltransferase / synthase: cysG.
6) Uroporphyrinogen III => Precorrin 2. Reaction R03194 (cysG), as in step 1 of reaction sequence 1.
7) Precorrin 2 => Sirohydrochlorin. Reaction R03947 (sirC), as in step 2 of reaction sequence 1.
8) Sirohydrochlorin => Siroheme. Reaction R02864. No gene is listed for this step.

Reaction sequence 6 (genes listed for only part of it):
1) Uroporphyrinogen III => Precorrin 2. Reaction R03194 (cysG), as in step 1 of reaction sequence 1.
2) Precorrin 2 => Precorrin 3A. S-Adenosyl-L-methionine + Precorrin 2 <=> S-Adenosyl-L-homocysteine + Precorrin 3A + H+ (R03948, EC 2.1.1.130). Catalysed by precorrin-2/cobalt-factor-2 C20-methyltransferase: cbiL.
3) Precorrin 3A => Precorrin 3B. Reaction R05217. No gene is listed for this step.
4) Precorrin 3B => Precorrin 4. S-Adenosyl-L-methionine + Precorrin 3B <=> S-Adenosyl-L-homocysteine + Precorrin 4 (R05180, EC 2.1.1.131). Catalysed by precorrin-3B C17-methyltransferase / cobalt-factor III methyltransferase: cbiH.
5) Precorrin 4 => Precorrin 5. S-Adenosyl-L-methionine + Precorrin 4 <=> S-Adenosyl-L-homocysteine + Precorrin 5 (R05181, EC 2.1.1.133). Catalysed by precorrin-4/cobalt-precorrin-4 C11-methyltransferase: cobM.
6) Precorrin 5 => Precorrin 6X. Reaction R05219. No gene is listed for this step.
7) Precorrin 6X => Precorrin 6Y. Precorrin 6Y + NADP+ <=> Precorrin 6X + NADPH + H+ (R05150, EC 1.3.1.54). Catalysed by precorrin-6A/cobalt-precorrin-6A reductase: cobK.
8) Precorrin 6Y => Precorrin 8X. Reaction R05149. No gene is listed for this step.
9) Precorrin 8X <=> Hydrogenobyrinate (R05177, EC 5.4.99.61). Catalysed by precorrin-8X/cobalt-precorrin-8 methylmutase: cbiC_1, cbiC_2.
10) Hydrogenobyrinate => Hydrogenobyrinate a,c diamide. Hydrogenobyrinate + 2 L-Glutamine + 2 ATP + 2 H2O <=> Hydrogenobyrinate a,c diamide + 2 Orthophosphate + 2 L-Glutamate + 2 ADP (R05224, EC 6.3.5.9). Catalysed by cobyrinic acid a,c-diamide synthase: cobB.
11) Hydrogenobyrinate a,c diamide => Cob(II)yrinate a,c diamide. Reaction R05227. No gene is listed for this step.

Reaction sequence 7:
1) L-Glutamine => Carbamoyl phosphate. 2 ATP + L-Glutamine + HCO3- + H2O <=> 2 ADP + Orthophosphate + L-Glutamate + Carbamoyl phosphate (R00575, EC 6.3.5.5). Catalysed by carbamoyl-phosphate synthase large subunit: carB (SAMEA4412692_0922); carbamoyl-phosphate synthase small subunit: carA (SAMEA4412692_0923).
2) Carbamoyl phosphate => N-Carbamoyl-L-aspartate. Carbamoyl phosphate + L-Aspartate <=> Orthophosphate + N-Carbamoyl-L-aspartate (R01397, EC 2.1.3.2). Catalysed by aspartate carbamoyltransferase catalytic subunit: pyrB (SAMEA4412692_0924).
3) N-Carbamoyl-L-aspartate => (S)-Dihydroorotate. (S)-Dihydroorotate + H2O <=> N-Carbamoyl-L-aspartate (R01993, EC 3.5.2.3). Catalysed by dihydroorotase: pyrC (SAMEA4412692_1107).
4) (S)-Dihydroorotate => Orotate. (S)-Dihydroorotate + Fumarate <=> Orotate + Succinate (R01867, EC 1.3.98.1). Catalysed by dihydroorotate dehydrogenase (fumarate): pyrDA (SAMEA4412692_1637).
5) Orotate + 5-Phospho-alpha-D-ribose 1-diphosphate => Orotidine 5'-phosphate. Orotidine 5'-phosphate + Diphosphate <=> Orotate + 5-Phospho-alpha-D-ribose 1-diphosphate (R01870, EC 2.4.2.10). Catalysed by orotate phosphoribosyltransferase: pyrE (SAMEA4412692_0766).
6) Orotidine 5'-phosphate => UMP. Orotidine 5'-phosphate <=> UMP + CO2 (R00965, EC 4.1.1.23). Catalysed by orotidine-5'-phosphate decarboxylase: pyrF (SAMEA4412692_0768).

Reaction sequence 8 (genes listed for only part of it):
1) Malonyl-[acyl-carrier protein] => Malonyl-[acp] methyl ester. Reaction R09543. No gene is listed for this step.
2) Malonyl-[acp] methyl ester => 3-Ketoglutaryl-[acp] methyl ester. Malonyl-[acp] methyl ester + Malonyl-[acyl-carrier protein] <=> 3-Ketoglutaryl-[acp] methyl ester + CO2 + Acyl-carrier protein (R10115, EC 2.3.1.179). Catalysed by 3-oxoacyl-[acyl-carrier-protein] synthase II: fabF (SAMEA4412692_1674).
3) 3-Ketoglutaryl-[acp] methyl ester => 3-Hydroxyglutaryl-[acp] methyl ester. 3-Ketoglutaryl-[acp] methyl ester + NADPH + H+ <=> 3-Hydroxyglutaryl-[acp] methyl ester + NADP+ (R10116, EC 1.1.1.100). Catalysed by 3-oxoacyl-[acyl-carrier protein] reductase: fabG_1 (SAMEA4412692_0280), ucpA (SAMEA4412692_0620), fabG_2 (SAMEA4412692_1675).
4) 3-Hydroxyglutaryl-[acp] methyl ester => Enoylglutaryl-[acp] methyl ester. 3-Hydroxyglutaryl-[acp] methyl ester <=> Enoylglutaryl-[acp] methyl ester + H2O (R10117, EC 4.2.1.59). Catalysed by 3-hydroxyacyl-[acyl-carrier-protein] dehydratase: fabZ (SAMEA4412692_1672).
5) Enoylglutaryl-[acp] methyl ester => Glutaryl-[acp] methyl ester. Reaction R10118. No gene is listed for this step.
6) Glutaryl-[acp] methyl ester => 3-Ketopimeloyl-[acp] methyl ester. Glutaryl-[acp] methyl ester + Malonyl-[acyl-carrier protein] <=> 3-Ketopimeloyl-[acp] methyl ester + CO2 + Acyl-carrier protein (R10119, EC 2.3.1.179). Catalysed by 3-oxoacyl-[acyl-carrier-protein] synthase II: fabF.
7) 3-Ketopimeloyl-[acp] methyl ester => 3-Hydroxypimeloyl-[acp] methyl ester. 3-Ketopimeloyl-[acp] methyl ester + NADPH + H+ <=> 3-Hydroxypimeloyl-[acp] methyl ester + NADP+ (R10120, EC 1.1.1.100). Catalysed by 3-oxoacyl-[acyl-carrier protein] reductase: fabG_1, ucpA, fabG_2.
8) 3-Hydroxypimeloyl-[acp] methyl ester => Enoylpimeloyl-[acp] methyl ester. 3-Hydroxypimeloyl-[acp] methyl ester <=> Enoylpimeloyl-[acp] methyl ester + H2O (R10121, EC 4.2.1.59). Catalysed by 3-hydroxyacyl-[acyl-carrier-protein] dehydratase: fabZ.
9) Enoylpimeloyl-[acp] methyl ester => Pimeloyl-[acyl-carrier protein] methyl ester. Reaction R10122. No gene is listed for this step.
10) Pimeloyl-[acyl-carrier protein] methyl ester => Pimeloyl-[acyl-carrier protein]. Reaction R09725. No gene is listed for this step.

Reaction sequence 9 (genes listed for only part of it):
1) IMP => N6-(1,2-Dicarboxyethyl)-AMP. GTP + IMP + L-Aspartate <=> GDP + Orthophosphate + N6-(1,2-Dicarboxyethyl)-AMP (R01135, EC 6.3.4.4). Catalysed by adenylosuccinate synthase: purA (SAMEA4412692_1568).
2) N6-(1,2-Dicarboxyethyl)-AMP => AMP. N6-(1,2-Dicarboxyethyl)-AMP <=> Fumarate + AMP (R01083, EC 4.3.2.2). Catalysed by adenylosuccinate lyase: purB (SAMEA4412692_2029).
3) AMP => ADP. ATP + AMP <=> 2 ADP (R00127, EC 2.7.4.3). Catalysed by adenylate kinase: adk (SAMEA4412692_1698).
4) ADP => ATP. Reaction R00331. No gene is listed for this step.

Further reactions:
- L-Glutamate => L-Glutamyl-tRNA(Glu). tRNA(Glu) + L-Glutamate + ATP <=> L-Glutamyl-tRNA(Glu) + Diphosphate + AMP (R05578, EC 6.1.1.24). Catalysed by nondiscriminating glutamyl-tRNA synthetase: gltX (SAMEA4412692_1645).
- 5-Amino-6-(5'-phospho-D-ribitylamino)uracil => 5-Amino-6-(1-D-ribitylamino)uracil. 5-Amino-6-(5'-phospho-D-ribitylamino)uracil + H2O <=> 5-Amino-6-(1-D-ribitylamino)uracil + Orthophosphate (R07280, EC 3.1.3.104). Catalysed by 5-amino-6-(5-phospho-D-ribitylamino)uracil phosphatase: ywpJ (SAMEA4412692_2123).
- Riboflavin => FMN. ATP + Riboflavin <=> ADP + FMN (R00549, EC 2.7.1.26). Catalysed by riboflavin kinase / FMN adenylyltransferase: ribF (SAMEA4412692_0554).
- FMN => FAD. ATP + FMN <=> Diphosphate + FAD (R00161, EC 2.7.7.2). Catalysed by riboflavin kinase / FMN adenylyltransferase: ribF.
- Adenylyl-[sulfur-carrier protein] => Thiocarboxy-[sulfur-carrier protein]. [Enzyme]-S-sulfanylcysteine + Adenylyl-[sulfur-carrier protein] + Reduced acceptor <=> AMP + Thiocarboxy-[sulfur-carrier protein] + [Enzyme]-cysteine + Acceptor (R07461, EC 2.8.1.4). Catalysed by tRNA uracil 4-sulfurtransferase: thiI (SAMEA4412692_0622).
- Nicotinate D-ribonucleotide => Deamino-NAD+. ATP + Nicotinate D-ribonucleotide <=> Diphosphate + Deamino-NAD+ (R03005, EC 2.7.7.18). Catalysed by nicotinate-nucleotide adenylyltransferase: nadD (SAMEA4412692_1415).
- Deamino-NAD+ => NAD+. ATP + Deamino-NAD+ + Ammonia <=> AMP + Diphosphate + NAD+ (R00189, EC 6.3.1.5). Catalysed by NAD+ synthase: nadE (SAMEA4412692_1426).
- D-Fructose 6-phosphate => D-Mannose 6-phosphate. D-Mannose 6-phosphate <=> D-Fructose 6-phosphate (R00772, EC 5.3.1.8). Catalysed by mannose-6-phosphate isomerase: yvyI (SAMEA4412692_0565).
- 7,8-Dihydroneopterin => 6-(Hydroxymethyl)-7,8-dihydropterin. 7,8-Dihydroneopterin <=> Glycolaldehyde + 6-(Hydroxymethyl)-7,8-dihydropterin (R03504, EC 4.1.2.25). Catalysed by 7,8-dihydroneopterin aldolase/epimerase/oxygenase: folB (SAMEA4412692_0614).
- 6-(Hydroxymethyl)-7,8-dihydropterin => Dihydropteroate. 6-(Hydroxymethyl)-7,8-dihydropterin + 4-Aminobenzoate <=> Dihydropteroate + H2O (R03066, EC 2.5.1.15). Catalysed by dihydropteroate synthase: folP (SAMEA4412692_0613).
- 6-Hydroxymethyl-7,8-dihydropterin diphosphate => Dihydropteroate. 6-Hydroxymethyl-7,8-dihydropterin diphosphate + 4-Aminobenzoate <=> Diphosphate + Dihydropteroate (R03067, EC 2.5.1.15). Catalysed by dihydropteroate synthase: folP.
- Dihydropteroate => Dihydrofolate. ATP + Dihydropteroate + L-Glutamate <=> ADP + Orthophosphate + Dihydrofolate (R02237, EC 6.3.2.12, 6.3.2.17). Catalysed by dihydrofolate synthase / folylpolyglutamate synthase: fgs (SAMEA4412692_0611).
- Dihydrofolate <=> Tetrahydrofolate. Tetrahydrofolate + NAD+ <=> Dihydrofolate + NADH + H+ (R00936, EC 1.5.1.3). Catalysed by dihydrofolate reductase: folA (SAMEA4412692_0580).
- Dihydrofolate <=> Tetrahydrofolate. Tetrahydrofolate + NADP+ <=> Dihydrofolate + NADPH + H+ (R00939, EC 1.5.1.3). Catalysed by dihydrofolate reductase: folA.
- D-Glucose 1-phosphate => UDP-glucose. UTP + D-Glucose 1-phosphate <=> Diphosphate + UDP-glucose (R00289, EC 2.7.7.9). Catalysed by UTP--glucose-1-phosphate uridylyltransferase: gtaB (SAMEA4412692_2153).
- UDP-glucose => UDP-glucuronate. UDP-glucose + H2O + 2 NAD+ <=> UDP-glucuronate + 2 NADH + 2 H+ (R00286, EC 1.1.1.22). Catalysed by UDPglucose 6-dehydrogenase: ugd (SAMEA4412692_0974).
- beta-D-Glucuronoside => D-Glucuronate. H2O + beta-D-Glucuronoside <=> D-Glucuronate + Alcohol (R01478, EC 3.2.1.31). Catalysed by beta-glucuronidase: uidA (SAMEA4412692_0307).
- 2-Dehydropantoate => (R)-Pantoate. (R)-Pantoate + NADP+ <=> 2-Dehydropantoate + NADPH + H+ (R02472, EC 1.1.1.169). Catalysed by 2-dehydropantoate 2-reductase: apbA (SAMEA4412692_0859).
- Thiamine => Thiamin diphosphate. ATP + Thiamine <=> AMP + Thiamin diphosphate (R00619, EC 2.7.6.2). Catalysed by thiamine pyrophosphokinase: thiN (SAMEA4412692_2033).
- L-Valine <=> 3-Methyl-2-oxobutanoic acid. L-Valine + 2-Oxoglutarate <=> 3-Methyl-2-oxobutanoic acid + L-Glutamate (R01214, EC 2.6.1.42). Catalysed by branched-chain amino acid aminotransferase: ilvE (SAMEA4412692_0627).
- UMP <=> UDP. ATP + UMP <=> ADP + UDP (R00158, EC 2.7.4.22). Catalysed by uridylate kinase: pyrH (SAMEA4412692_0298).
- GTP => 7,8-Dihydroneopterin 3'-triphosphate. GTP + H2O <=> 7,8-Dihydroneopterin 3'-triphosphate + Formate (R00424, EC 3.5.4.16). Catalysed by GTP cyclohydrolase IA: folE (SAMEA4412692_0612).
- NAD+ => NADP+. ATP + NAD+ <=> ADP + NADP+ (R00104, EC 2.7.1.23). Catalysed by NAD+ kinase: ppnK (SAMEA4412692_0808).
- Dihydrofolate <=> Folate. Dihydrofolate + NAD+ <=> Folate + NADH + H+ (R02235, EC 1.5.1.3). Catalysed by dihydrofolate reductase: folA.
- Folate => Tetrahydrofolate. Tetrahydrofolate + 2 NAD+ <=> Folate + 2 NADH + 2 H+ (R00937, EC 1.5.1.3). Catalysed by dihydrofolate reductase: folA.
- Tetrahydrofolate <=> THF-L-glutamate. ATP + Tetrahydrofolate + L-Glutamate <=> ADP + Orthophosphate + THF-L-glutamate (R00942, EC 6.3.2.17). Catalysed by dihydrofolate synthase / folylpolyglutamate synthase: fgs.
- Folate => Tetrahydrofolate. Tetrahydrofolate + 2 NADP+ <=> Folate + 2 NADPH + 2 H+ (R00940, EC 1.5.1.3). Catalysed by dihydrofolate reductase: folA.
- Dihydrofolate <=> Folate. Dihydrofolate + NADP+ <=> Folate + NADPH + H+ (R02236, EC 1.5.1.3). Catalysed by dihydrofolate reductase: folA.
- Enzyme N6-(dihydrolipoyl)lysine <=> Enzyme N6-(lipoyl)lysine. Enzyme N6-(dihydrolipoyl)lysine + NAD+ <=> Enzyme N6-(lipoyl)lysine + NADH + H+ (R07618, EC 1.8.1.4). Catalysed by dihydrolipoyl dehydrogenase: SAMEA4412692_1387.
- Pyridoxal <=> Pyridoxal phosphate. ATP + Pyridoxal <=> ADP + Pyridoxal phosphate (R00174, EC 2.7.1.35). Catalysed by pyridoxine kinase: pdxK1 (SAMEA4412692_1478).
- L-Methionine => S-Adenosyl-L-methionine. Orthophosphate + Diphosphate + S-Adenosyl-L-methionine <=> ATP + L-Methionine + H2O (R00177, EC 2.5.1.6). Catalysed by S-adenosylmethionine synthetase: metK_1 (SAMEA4412692_0394), metK_2 (SAMEA4412692_1083).
- Nicotinate => Nicotinate D-ribonucleotide. Nicotinate D-ribonucleotide + Diphosphate + ADP + Orthophosphate <=> Nicotinate + 5-Phospho-alpha-D-ribose 1-diphosphate + ATP + H2O + H+ (R01724, EC 6.3.4.21). Catalysed by nicotinate phosphoribosyltransferase: SAMEA4412692_1427.
- Cob(I)alamin => Cobamide coenzyme. ATP + Cob(I)alamin <=> Triphosphate + Cobamide coenzyme (R01492, EC 2.5.1.154, 2.5.1.17). Catalysed by cob(I)alamin adenosyltransferase: yvqK_1, yvqK_2; ethanolamine utilization cobalamin adenosyltransferase: SAMEA4412692_0346.
- Pyridoxine <=> Pyridoxine phosphate. ATP + Pyridoxine <=> ADP + Pyridoxine phosphate (R01909, EC 2.7.1.35). Catalysed by pyridoxine kinase: pdxK1.
- L-Cysteine => [Enzyme]-S-sulfanylcysteine. [Enzyme]-cysteine + L-Cysteine <=> [Enzyme]-S-sulfanylcysteine + L-Alanine (R07460, EC 2.8.1.7). Catalysed by cysteine desulfurase: iscS (SAMEA4412692_0621), csdA (SAMEA4412692_0812).
- Octanoic acid => [Lipoyl-carrier protein E2]-N6-octanoyl-L-lysine. ATP + Octanoic acid + Lipoyl-carrier protein E2 <=> [Lipoyl-carrier protein E2]-N6-octanoyl-L-lysine + AMP + Diphosphate (R12429, EC 6.3.1.20). Catalysed by lipoate---protein ligase: lplJ (SAMEA4412692_1385).
- 7,8-Dihydrobiopterin => Tetrahydrobiopterin. Tetrahydrobiopterin + NADP+ <=> 7,8-Dihydrobiopterin + NADPH + H+ (R11765, EC 1.5.1.3). Catalysed by dihydrofolate reductase: folA.
- THF-polyglutamate <=> THF-polyglutamate. ATP + THF-polyglutamate(n) + L-Glutamate <=> ADP + Orthophosphate + THF-polyglutamate(n+1) (R04241, EC 6.3.2.17). Catalysed by dihydrofolate synthase / folylpolyglutamate synthase: fgs.

Other genes on the map:
- folK (SAMEA4412692_0615): 2-amino-4-hydroxy-6-hydroxymethyldihydropteridinepyrophosphokinase [K00950; EC 2.7.6.3]

This pathway is Biosynthesis of cofactors - Streptococcus merionis.
KEGG pathway smen01240
Class: Pathway map

Modules complete in this genome:
- C1-unit interconversion, prokaryotes (M00140)
- Coenzyme A biosynthesis, pantothenate => CoA (M00120)
- Cobalamin biosynthesis, cobyrinate a,c-diamide => cobalamin (M00122)
- Cobalamin biosynthesis, anaerobic, uroporphyrinogen III => sirohydrochlorin => cobyrinate a,c-diamide (M00924)
